A KEGG organism pathway
Organism: Methylomonas sp. EFPC1 (Prokaryotes > Bacteria > other Gammaproteobacteria > Methylomonas)
Projected from a reference pathway through KEGG orthologs, so not all of it need apply to this organism.
Only part of this genome's gene assignments is listed here.

Reaction sequence 1
1) L-Serine <=> O-Acetyl-L-serine. L-Serine + Acetyl-CoA <=> O-Acetyl-L-serine + CoA (R00586, EC 2.3.1.30). Catalysed by serine O-acetyltransferase: JWZ98_12785.
2) O-Acetyl-L-serine + Hydrogen sulfide => L-Cysteine. O-Acetyl-L-serine + Hydrogen sulfide <=> L-Cysteine + Acetate (R00897, EC 2.5.1.47). Catalysed by cysteine synthase: cysK (JWZ98_06240), cysK (JWZ98_09410), cysK (JWZ98_12780).

Further reactions
  S-Adenosyl-L-methionine => S-Adenosylmethioninamine. S-Adenosyl-L-methionine + H+ <=> S-Adenosylmethioninamine + CO2 (R00178, EC 4.1.1.50). Catalysed by S-adenosylmethionine decarboxylase: speD (JWZ98_21070).
  S-Adenosylmethioninamine => 5'-Methylthioadenosine. S-Adenosylmethioninamine + Putrescine <=> 5'-Methylthioadenosine + Spermidine (R01920, EC 2.5.1.16). Catalysed by spermidine synthase: speE (JWZ98_01030).
  5'-Methylthioadenosine => S-Methyl-5-thio-D-ribose 1-phosphate. 5'-Methylthioadenosine + Orthophosphate <=> Adenine + S-Methyl-5-thio-D-ribose 1-phosphate (R01402, EC 2.4.2.28). Catalysed by purine-nucleoside/S-methyl-5'-thioadenosine phosphorylase / adenosine deaminase: pgeF (JWZ98_00805).
  S-Methyl-5-thio-D-ribose 1-phosphate <=> S-Methyl-5-thio-D-ribulose 1-phosphate (R04420, EC 5.3.1.23). Catalysed by methylthioribose-1-phosphate isomerase: mtnA (JWZ98_14755).
  2,3-Diketo-5-methylthiopentyl-1-phosphate => 1,2-Dihydroxy-5-(methylthio)pent-1-en-3-one. 2,3-Diketo-5-methylthiopentyl-1-phosphate + H2O <=> 1,2-Dihydroxy-5-(methylthio)pent-1-en-3-one + Orthophosphate (R07395, EC 3.1.3.77). Catalysed by enolase-phosphatase E1: mtnC (JWZ98_21520).
  L-Homocysteine => L-Methionine. 5-Methyltetrahydrofolate + L-Homocysteine <=> Tetrahydrofolate + L-Methionine (R00946, EC 2.1.1.13). Catalysed by 5-methyltetrahydrofolate--homocysteine methyltransferase: metH (JWZ98_00735).
  O-Succinyl-L-homoserine => L-Homocysteine. O-Succinyl-L-homoserine + Hydrogen sulfide <=> L-Homocysteine + Succinate (R01288, EC 2.5.1.-). Catalysed by O-succinylhomoserine sulfhydrylase: JWZ98_11040.
  O-Phospho-L-serine <=> 3-Phosphonooxypyruvate. O-Phospho-L-serine + 2-Oxoglutarate <=> 3-Phosphonooxypyruvate + L-Glutamate (R04173, EC 2.6.1.52). Catalysed by phosphoserine aminotransferase: serC (JWZ98_09135).
  3-Phosphonooxypyruvate <=> 3-Phospho-D-glycerate. 3-Phospho-D-glycerate + NAD+ <=> 3-Phosphonooxypyruvate + NADH + H+ (R01513, EC 1.1.1.95). Catalysed by D-3-phosphoglycerate dehydrogenase / 2-oxoglutarate reductase: JWZ98_18055.
  O-Phospho-L-serine => L-Cysteine. O-Phospho-L-serine + Hydrogen sulfide <=> L-Cysteine + Orthophosphate (R07274, EC 2.5.1.47). Catalysed by cysteine synthase: cysK.
  O-Acetyl-L-serine => S-Sulfo-L-cysteine. O-Acetyl-L-serine + Thiosulfate <=> S-Sulfo-L-cysteine + Acetate (R03132, EC 2.5.1.144). Catalysed by S-sulfo-L-cysteine synthase (O-acetyl-L-serine-dependent): cysM (JWZ98_11550).
  (2R)-3-Sulfolactate <=> 3-Sulfopyruvate. (2R)-3-Sulfolactate + NAD+ <=> 3-Sulfopyruvate + NADH + H+ (R07136, EC 1.1.1.37). Catalysed by malate dehydrogenase: JWZ98_08210.

The pathway described above: Cysteine and methionine metabolism - Methylomonas sp. EFPC1
KEGG pathway meep00270
Class: Metabolism > Amino acid metabolism

Cysteine and methionine are sulfur-containing amino acids. Cysteine is synthesized from serine through different pathways in different organism groups. In bacteria and plants, cysteine is converted from serine (via acetylserine) by transfer of hydrogen sulfide. In animals, methionine-derived homocysteine is used as sulfur source and its condensation product with serine (cystathionine) is converted to cysteine. Cysteine is metabolized to pyruvate in multiple routes. Methionine is an essential amino acid, which animals cannot synthesize. In bacteria and plants, methionine is synthesized from aspartate. S-Adenosylmethionine (SAM), synthesized from methionine and ATP, is a methyl group donor in many important transfer reactions including DNA methylation for regulation of gene expression. SAM may also be used to regenerate methionine in the methionine salvage pathway.

Modules complete in this genome
  Cysteine biosynthesis, serine => cysteine (M00021)
